Arginine biosynthesis - Escherichia coli O8 IAI1 (commensal)
KEGG pathway ecr00220
Organism: Escherichia coli O8 IAI1 (commensal) (Prokaryotes > Bacteria > Enterobacteria > Escherichia)
The steps and any description are KEGG's general ones. This genome's genes are matched to them by orthology.
Class: Metabolism > Amino acid metabolism

Ornithine biosynthesis, glutamate => ornithine (module M00028, complete in this genome):
1) L-Glutamate => N-Acetyl-L-glutamate. Acetyl-CoA + L-Glutamate <=> CoA + N-Acetyl-L-glutamate (R00259, EC 2.3.1.1). Catalysed by amino-acid N-acetyltransferase: argA (ECIAI1_2926).
2) N-Acetyl-L-glutamate => N-Acetyl-L-glutamate 5-phosphate. ATP + N-Acetyl-L-glutamate <=> ADP + N-Acetyl-L-glutamate 5-phosphate (R02649, EC 2.7.2.8). Catalysed by acetylglutamate kinase: argB (ECIAI1_4167).
3) N-Acetyl-L-glutamate 5-phosphate => N-Acetyl-L-glutamate 5-semialdehyde. N-Acetyl-L-glutamate 5-semialdehyde + Orthophosphate + NADP+ <=> N-Acetyl-L-glutamate 5-phosphate + NADPH + H+ (R03443, EC 1.2.1.38). Catalysed by N-acetyl-gamma-glutamyl-phosphate reductase: argC (ECIAI1_4166).
4) N-Acetyl-L-glutamate 5-semialdehyde => N-Acetylornithine. N-Acetylornithine + 2-Oxoglutarate <=> N-Acetyl-L-glutamate 5-semialdehyde + L-Glutamate (R02283, EC 2.6.1.11). Catalysed by acetylornithine/N-succinyldiaminopimelate aminotransferase: argD (ECIAI1_3498).
5) N-Acetylornithine => L-Ornithine. N-Acetylornithine + H2O <=> Acetate + L-Ornithine (R00669, EC 3.5.1.16). Catalysed by acetylornithine deacetylase: argE (ECIAI1_4165).

Arginine biosynthesis, ornithine => arginine (module M00844, complete in this genome):
1) Carbamoyl phosphate + L-Ornithine => L-Citrulline. Carbamoyl phosphate + L-Ornithine <=> Orthophosphate + L-Citrulline (R01398, EC 2.1.3.3). Catalysed by ornithine carbamoyltransferase: argI (ECIAI1_4485).
2) L-Citrulline + L-Aspartate => N-(L-Arginino)succinate. ATP + L-Citrulline + L-Aspartate <=> AMP + Diphosphate + N-(L-Arginino)succinate (R01954, EC 6.3.4.5). Catalysed by argininosuccinate synthase: argG (ECIAI1_3321).
3) N-(L-Arginino)succinate => L-Arginine + Fumarate. N-(L-Arginino)succinate <=> Fumarate + L-Arginine (R01086, EC 4.3.2.1). Catalysed by argininosuccinate lyase: argH (ECIAI1_4168).

Ornithine-ammonia cycle (module M00978, partly present):
1) Ammonia => L-Glutamine. ATP + L-Glutamate + Ammonia <=> ADP + Orthophosphate + L-Glutamine (R00253, EC 6.3.1.2). Catalysed by glutamine synthetase: glnA (ECIAI1_4069).
2) L-Glutamine => Carbamoyl phosphate. 2 ATP + L-Glutamine + HCO3- + H2O <=> 2 ADP + Orthophosphate + L-Glutamate + Carbamoyl phosphate (R00575, EC 6.3.5.5). Catalysed by carbamoyl-phosphate synthase large subunit: carB (ECIAI1_0034); carbamoyl-phosphate synthase small subunit: carA (ECIAI1_0033).
3) Carbamoyl phosphate => L-Citrulline. Reaction R01398 (argI), as in step 1 of module M00844.
4) L-Citrulline => N-(L-Arginino)succinate. Reaction R01954 (argG), as in step 2 of module M00844.
5) N-(L-Arginino)succinate => L-Arginine. Reaction R01086 (argH), as in step 3 of module M00844.
6) L-Arginine => CO2 + Ammonia. Reaction R13308. No gene is listed for this step.

Further reactions:
  N-Acetyl-L-citrulline => L-Citrulline. N-Acetyl-L-citrulline + H2O <=> Acetate + L-Citrulline (R09107, EC 3.5.1.16). Catalysed by acetylornithine deacetylase: argE.
  Ammonia <=> Carbamoyl phosphate. ATP + Ammonia + HCO3- <=> ADP + Carbamoyl phosphate + H2O (R00150, EC 2.7.2.2). Catalysed by carbamate kinase: yahI (ECIAI1_0320), ybcF (ECIAI1_0523), yqeA (ECIAI1_2994).
  L-Glutamate <=> Ammonia. L-Glutamate + NADP+ + H2O <=> 2-Oxoglutarate + Ammonia + NADPH + H+ (R00248, EC 1.4.1.4). Catalysed by glutamate dehydrogenase (NADP+): gdhA (ECIAI1_1822).
  L-Glutamine => Ammonia. L-Glutamine + H2O <=> L-Glutamate + Ammonia (R00256, EC 3.5.1.2, 6.3.5.5). Catalysed by glutaminase: ybaS (ECIAI1_0488), yneH (ECIAI1_1536); carbamoyl-phosphate synthase large subunit: carB; carbamoyl-phosphate synthase small subunit: carA.
  2-Oxoglutarate => L-Glutamate. L-Alanine + 2-Oxoglutarate <=> Pyruvate + L-Glutamate (R00258, EC 2.6.1.2). Catalysed by alanine-synthesizing transaminase: yfbQ (ECIAI1_2364).
  2-Oxoglutarate => L-Glutamate. L-Aspartate + 2-Oxoglutarate <=> Oxaloacetate + L-Glutamate (R00355, EC 2.6.1.1). Catalysed by aspartate aminotransferase: aspC (ECIAI1_0969).

Modules complete in this genome:
  Ornithine biosynthesis, glutamate => ornithine (M00028)
  Arginine biosynthesis, ornithine => arginine (M00844)
